A KEGG organism pathway
Organism: Francisella tularensis subsp. tularensis SCHU S4 NR-28534 (Prokaryotes > Bacteria > other Gammaproteobacteria > Francisella)
The steps and any description are KEGG's general ones. This genome's genes are matched to them by orthology.

Reactions
  Stearoyl-CoA => Oleoyl-CoA. Stearoyl-CoA + 2 Ferrocytochrome b5 + Oxygen + 2 H+ <=> Oleoyl-CoA + 2 Ferricytochrome b5 + 2 H2O (R02222, EC 1.14.19.1). Catalysed by stearoyl-CoA desaturase (Delta-9 desaturase): RO31_0171, RO31_1825.
  Palmitoyl-CoA => Palmitoleoyl-CoA. Palmitoyl-CoA + 2 Ferrocytochrome b5 + Oxygen + 2 H+ <=> Palmitoleoyl-CoA + 2 Ferricytochrome b5 + 2 H2O (R12173, EC 1.14.19.1). Catalysed by stearoyl-CoA desaturase (Delta-9 desaturase): RO31_0171, RO31_1825.

Name of this pathway: Biosynthesis of unsaturated fatty acids - Francisella tularensis subsp. tularensis SCHU S4 NR-28534
KEGG pathway ftq01040
Class: Metabolism > Lipid metabolism
